Rpom_05 (C-CoMP-STC/rpom-fba): ['PWY0-1337']
Organism: an organism or community that the file does not name
20 reactions and 19 genes.

- crotonyl-CoA + H2O => (S)-3-hydroxybutanoyl-CoA in the cytosol. (S)-3-Hydroxybutanoyl-CoA hydro-lyase (EC 4.2.1.150), no gene assigned.
- NAD+ + (S)-3-hydroxybutanoyl-CoA <=> acetoacetyl-CoA + NADH + H+ in the cytosol. (S)-3-Hydroxybutanoyl-CoA:NAD+ oxidoreductase (EC 1.1.1.35), encoded by SPO0739 or SPO0772 or SPO2920 or SPOA0424.
- (S)-3-hydroxyhexanoyl-CoA <=> trans-hex-2-enoyl-CoA + H2O in the cytosol. (S)-Hydroxyhexanoyl-CoA hydro-lyase (EC 4.2.1.17), encoded by SPO0147 or SPOA0404.
- an oxidized electron-transfer flavoprotein + hexanoyl-CoA + H+ <=> trans-hex-2-enoyl-CoA + a reduced electron-transfer flavoprotein in the cytosol. hexanoyl-CoA dehydrogenase (EC 1.3.8.7), encoded by SPOA0288.
- decanoyl-CoA + an oxidized electron-transfer flavoprotein + H+ <=> a reduced electron-transfer flavoprotein + (2E)-dec-2-enoyl-CoA in the cytosol. decanoyl-CoA dehydrogenase (EC 1.3.8.7), encoded by SPOA0288.
- octanoyl-CoA + an oxidized electron-transfer flavoprotein + H+ <=> (2E)-oct-2-enoyl-CoA + a reduced electron-transfer flavoprotein in the cytosol. RXN-14229 (EC 1.3.8.7), encoded by SPOA0288.
- (2E)-dec-2-enoyl-CoA + H2O => (S)-3-hydroxydecanoyl-CoA in the cytosol. (S)-Hydroxydecanoyl-CoA hydro-lyase (EC 4.2.1.17), encoded by SPO0147 or SPOA0404.
- (S)-3-hydroxydecanoyl-CoA + NAD+ <=> 3-oxodecanoyl-CoA + NADH + H+ in the cytosol. (S)-Hydroxydecanoyl-CoA:NAD+ oxidoreductase (EC 1.1.1.35), encoded by SPO2487.
- NAD+ + (S)-3-hydroxyhexanoyl-CoA <=> 3-oxohexanoyl-CoA + NADH + H+ in the cytosol. (S)-Hydroxyhexanoyl-CoA:NAD+ oxidoreductase (EC 1.1.1.35), encoded by SPO2487.
- (7Z)-hexadecenoyl-CoA + an oxidized electron-transfer flavoprotein + H+ => (2E,7Z)-hexadecenoyl-CoA + a reduced electron-transfer flavoprotein in the cytosol. RXN-17779 (EC 1.3.8.-), encoded by SPO2380 or SPOA0288 or SPOA0403 or SPO0575 or SPO0582 or SPO1967 or SPO2211.
- (2E,7Z)-hexadecenoyl-CoA + H2O => (S)-3-hydroxy-(7Z)-hexadecenoyl-CoA in the cytosol. RXN-17780 (EC 4.2.1.17), encoded by SPO0147 or SPOA0404.
- (S)-3-hydroxy-(7Z)-hexadecenoyl-CoA + NAD+ => 3-oxo-(7Z)-hexadecenoyl-CoA + NADH + H+ in the cytosol. RXN-17781 (EC 1.1.1.35), encoded by SPO2487.
- (5Z)-tetradecenoyl-CoA + an oxidized electron-transfer flavoprotein + H+ => (2E,5Z)-tetradecenoyl-CoA + a reduced electron-transfer flavoprotein in the cytosol. RXN-17783 (EC 1.3.8.-), encoded by SPO2380 or SPOA0288 or SPOA0403 or SPO0575 or SPO0582 or SPO1967 or SPO2211.
- (2E,5Z)-tetradecenoyl-CoA <=> (3E,5Z)-tetradeca-3,5-dienoyl-CoA in the cytosol. RXN0-5391 (EC 5.3.3.8), no gene assigned.
- (3E,5Z)-tetradeca-3,5-dienoyl-CoA + H2O => (3E,5Z)-tetradecadienoate + coenzyme A + H+ in the cytosol. RXN0-5390 (EC 3.1.2.-), encoded by SPO0435 or SPO1958.
- (2E,5Z)-tetradecenoyl-CoA + H2O => (S)-3-hydroxy-(5Z)-tetradecenoyl-CoA in the cytosol. RXN0-5393 (EC 4.2.1.17), encoded by SPO0147 or SPOA0404.
- ATP + coenzyme A + oleate => AMP + oleoyl-CoA + diphosphate in the cytosol. acyl coa transferase (c18:1(c9)) (EC 6.2.1.3), encoded by SPO2697 or SPOA0287 or SPO0778.
- an oxidized electron-transfer flavoprotein + oleoyl-CoA + H+ => (2E,9Z)-octadecenoyl-CoA + a reduced electron-transfer flavoprotein in the cytosol. RXN-17775 (EC 1.3.8.-), encoded by SPO2380 or SPOA0288 or SPOA0403 or SPO0575 or SPO0582 or SPO1967 or SPO2211.
- (2E,9Z)-octadecenoyl-CoA + H2O => (S)-3-hydroxy-(9Z)-octadecenoyl-CoA in the cytosol. RXN-17776 (EC 4.2.1.17), encoded by SPO0147 or SPOA0404.
- (S)-3-hydroxy-(9Z)-octadecenoyl-CoA + NAD+ => 3-oxo-(9Z)-octadecenoyl-CoA + NADH + H+ in the cytosol. RXN-17777 (EC 1.1.1.35), encoded by SPO2487.